Organism: Bacillus subtilis
Category: Metabolite Pathway / Metabolic
Propagated by homology from SMP0000783

## Description
2,3-Dihydroxybenzoate is created from chorismate through isochorismate and 2,3-dihydroxy-2,3-dihydrobenzoate. The biosynthesis of 2,3-dihydroxybenzoate starts from chorismate being converted into isochorismate through isochorismate synthase entC. The N-terminal isochorismate lyase domain of EntB adds hydrogen to the pyruvate group of isochorismate to create 2,3-dihydro-2,3-dihydroxybenzoate. this latter compound to 2,3-dihydroxybenzoate is then converted by the catalyzation of EntA dehydrogenase. This compound then interacts with L-serine and ATP through the enterobactin synthase protein complex resulting in the production of enterobactin. Enterobactin is exported into the periplasmic space through the enterobactin exporter entS. Enterobactin is then exported into the environment through the outer membrane protein TolC. In the environment, enterobactin reacts with iron to produce ferric enterobactin. It is then imported into the periplasmic space through a ferric enterobactin outer membrane transport complex. Ferric enterobactin continues it's journey and enters the cytoplasm via a ferric enterobactin ABC transporter. Once inside the cytoplasm, ferric enterobactin spontaneously releases the iron ion from the enterobactin. Alternatively, it can react with water through an enterochelin esterase resulting in the release of 2,3-dihydroxybenzoylserine, Fe3+, and hydrogen ions.

Pathway: Biosynthesis of Siderophore Group Nonribosomal Peptides (SMP0666871)